Pathway: Riboflavin metabolism - Janthinobacterium sp. B9-8
KEGG pathway jab00740
Organism: Janthinobacterium sp. B9-8 (Prokaryotes > Bacteria > Betaproteobacteria > Janthinobacterium)
Projected from a reference pathway through KEGG orthologs, so not all of it need apply to this organism.
Class: Metabolism > Metabolism of cofactors and vitamins

[Riboflavin biosynthesis, plants and bacteria, GTP => riboflavin/FMN/FAD (module M00125, partly present)]
Step 1: GTP => 2,5-Diamino-6-(5-phospho-D-ribosylamino)pyrimidin-4(3H)-one. GTP + 4 H2O <=> Formate + 2,5-Diamino-6-(5-phospho-D-ribosylamino)pyrimidin-4(3H)-one + 2 Orthophosphate (R00425, EC 3.5.4.25). Catalysed by 3,4-dihydroxy 2-butanone 4-phosphate synthase / GTP cyclohydrolase II: VN23_07090.
Step 2: 2,5-Diamino-6-(5-phospho-D-ribosylamino)pyrimidin-4(3H)-one => 5-Amino-6-(5'-phosphoribosylamino)uracil. 2,5-Diamino-6-(5-phospho-D-ribosylamino)pyrimidin-4(3H)-one + H2O <=> 5-Amino-6-(5'-phosphoribosylamino)uracil + Ammonia (R03459, EC 3.5.4.26). Catalysed by diaminohydroxyphosphoribosylaminopyrimidine deaminase / 5-amino-6-(5-phosphoribosylamino)uracil reductase: VN23_07200.
Step 3: 5-Amino-6-(5'-phosphoribosylamino)uracil => 5-Amino-6-(5'-phospho-D-ribitylamino)uracil. 5-Amino-6-(5'-phospho-D-ribitylamino)uracil + NADP+ <=> 5-Amino-6-(5'-phosphoribosylamino)uracil + NADPH + H+ (R03458, EC 1.1.1.193). Catalysed by diaminohydroxyphosphoribosylaminopyrimidine deaminase / 5-amino-6-(5-phosphoribosylamino)uracil reductase: VN23_07200.
Step 4: 5-Amino-6-(5'-phospho-D-ribitylamino)uracil => 5-Amino-6-(1-D-ribitylamino)uracil. Reaction R07280. No gene is listed for this step.
Step 5: New starting compound: D-Ribulose 5-phosphate => L-3,4-Dihydroxybutan-2-one 4-phosphate. D-Ribulose 5-phosphate <=> L-3,4-Dihydroxybutan-2-one 4-phosphate + Formate (R07281, EC 4.1.99.12). Catalysed by 3,4-dihydroxy 2-butanone 4-phosphate synthase: VN23_20120; 3,4-dihydroxy 2-butanone 4-phosphate synthase / GTP cyclohydrolase II: VN23_07090.
Step 6: 5-Amino-6-(1-D-ribitylamino)uracil + L-3,4-Dihydroxybutan-2-one 4-phosphate => 6,7-Dimethyl-8-(D-ribityl)lumazine. 5-Amino-6-(1-D-ribitylamino)uracil + L-3,4-Dihydroxybutan-2-one 4-phosphate <=> 6,7-Dimethyl-8-(D-ribityl)lumazine + 2 H2O + Orthophosphate (R04457, EC 2.5.1.78). Catalysed by 6,7-dimethyl-8-ribityllumazine synthase: VN23_07085.
Step 7: 6,7-Dimethyl-8-(D-ribityl)lumazine => Riboflavin. 2 6,7-Dimethyl-8-(D-ribityl)lumazine <=> Riboflavin + 5-Amino-6-(1-D-ribitylamino)uracil (R00066, EC 2.5.1.9). Catalysed by riboflavin synthase: VN23_07195.
Step 8: Riboflavin => FMN. ATP + Riboflavin <=> ADP + FMN (R00549, EC 2.7.1.26). Catalysed by riboflavin kinase / FMN adenylyltransferase: VN23_05055.
Step 9: FMN => FAD. ATP + FMN <=> Diphosphate + FAD (R00161, EC 2.7.7.2). Catalysed by riboflavin kinase / FMN adenylyltransferase: VN23_05055.

[Further reactions]
Reduced FMN => Dimethylbenzimidazole. Reduced FMN + Oxygen <=> Dimethylbenzimidazole + D-Erythrose 4-phosphate + H2O (R09083, EC 1.13.11.79). Catalysed by 5,6-dimethylbenzimidazole synthase: VN23_17035.
Dimethylallyl phosphate + Reduced FMN => Prenylated FMNH2. Dimethylallyl phosphate + Reduced FMN <=> Prenylated FMNH2 + Orthophosphate (R11225, EC 2.5.1.129). Catalysed by flavin prenyltransferase: VN23_18750.
Dimethylallyl diphosphate => Dimethylallyl phosphate. Dimethylallyl diphosphate + H2O <=> Dimethylallyl phosphate + Orthophosphate (R12896, EC 3.6.1.-). Catalysed by ADP-ribose diphosphatase: VN23_10510.
Prenol => Dimethylallyl phosphate. Prenol + ATP <=> Dimethylallyl phosphate + ADP (R12897, EC 2.7.1.-). Catalysed by hydroxyethylthiazole kinase: VN23_07315.
